Nitrogen metabolism in Acinetobacter baumannii strain 405416.6
Subsystem of iCN718 strain model 405416.6, a genome-scale metabolic model of Acinetobacter baumannii strain 405416.6. It holds 13 reactions and 15 genes.

1. HCO3 equilibration reaction (HCO3E), EC 4.2.1.1
   CO2 + H2O → H+ + Bicarbonate  (cytosol)
   Genes: ABAYE0262 or ABAYE2809

2. Nitrate reductase (Menaquinol-8) (NO3R2)
   2 H+ [cytosol] + Menaquinol 8 [cytosol] + Nitrate [cytosol] → H2O [cytosol] + 2 H+ [extracellular space] + Menaquinone 8 [cytosol] + Nitrite [cytosol]
   Genes: ABAYE1546

3. Nitrite Reductase (NADH) (NTRIR2x), EC 1.7.1.15, 1.7.1.4
   5 H+ + 3 NADH + Nitrite → 2 H2O + 3 NAD+ + Ammonium  (cytosol)
   Genes: ABAYE1544

4. Nitrite Reductase (NADPH) (NTRIR2y), EC 1.7.1.4
   5 H+ + 3 NADPH + Nitrite → 2 H2O + 3 NADP+ + Ammonium  (cytosol)
   Genes: ABAYE1544

5. 2-nitropropane dioxygenase (NPPDO), EC 1.13.11.32, 1.13.12.16
   2 2-Nitropropane + O2 ⇌ 2 Acetone + 2 H+ + 2 Nitrite  (cytosol)
   Genes: ABAYE0966 or ABAYE2310

6. L-aspartase (ASPT), EC 4.3.1.1
   L-Aspartate ⇌ Fumarate + Ammonium  (cytosol)
   Genes: aspA

7. D-Amino acid dehydrogenase (DAAD), EC 1.4.99.1
   D-Alanine + FAD + H2O ⇌ FADH2 + Ammonium + Pyruvate  (cytosol)
   Genes: ABAYE1567 or ABAYE3774

8. ANDO1
   Anthranilate + NADH + O2 → Catechol + CO2 + NAD+ + Ammonia  (cytosol)
   Genes: ABAYE1896 and ABAYE1897

9. ANDO2
   Anthranilate + NADPH + O2 → Catechol + CO2 + NADP+ + Ammonia  (cytosol)
   Genes: ABAYE1896 and ABAYE1897

10. Glutamate synthase (NADPH) (GLUSy), EC 1.4.1.13
   2-Oxoglutarate + L-Glutamine + H+ + NADPH ⇌ 2 L-Glutamate + NADP+  (cytosol)
   Genes: ABAYE0298 and ABAYE0299

11. Glutamate synthase  NADH2 (GLUSx_copy1), EC 1.4.1.14
   2-Oxoglutarate + L-Glutamine + H+ + NADH ⇌ 2 L-Glutamate + NAD+  (cytosol)
   Genes: ABAYE0298 and ABAYE0299

12. Glutamate dehydrogenase (NAD) (GDH1), EC 1.4.1.2, 1.4.1.3, 1.4.1.4
   L-Glutamate + H2O + NAD+ ⇌ 2-Oxoglutarate + 2 H+ + NADH + Ammonia  (cytosol)
   Genes: ABAYE0351 or ABAYE2764

13. Glutamate dehydrogenase (NADP) (GLUDy), EC 1.4.1.13, 1.4.1.3, 1.4.1.4
   L-Glutamate + H2O + NADP+ ⇌ 2-Oxoglutarate + H+ + NADPH + Ammonium  (cytosol)
   Genes: ABAYE0351 or ABAYE2764

Genes: ABAYE0262, ABAYE2809, ABAYE1546, ABAYE1544, aspA, ABAYE0966, ABAYE2310, ABAYE0298, ABAYE0299, ABAYE0351, ABAYE2764, ABAYE1567, ABAYE3774, ABAYE1896, ABAYE1897